KBase model GCF_000724775.3: Inorganic Ion Transport and Metabolism
Organism: Lysinibacillus fusiformis
8 reactions and 18 genes.
The model file names no subsystems; reactions are grouped by the subsystem or pathway that their identifiers have in BiGG, VMH, KEGG or MetaCyc, so a group may be only a fragment of its pathway.

1. Cadmium-translocating P-type ATPase (rxn05516_c0), EC 3.6.3.3, 3.6.3.46, 3.A.3.-.-
   H2O [cytosol] + ATP [cytosol] + Cd2+ [cytosol] => ADP [cytosol] + Phosphate [cytosol] + H+ [cytosol] + Cd2+ [extracellular space]
   Genes: HR49_RS01300 and HR49_RS02520 and HR49_RS23705 and HR49_RS01335 and HR49_RS03785

2. phosphate-transporting ATPase (rxn05145_c0), EC 3.6.3.27, 3.A.1.7.-, 7.3.2.1
   H2O [cytosol] + ATP [cytosol] + Phosphate [extracellular space] <=> ADP [cytosol] + 2 Phosphate [cytosol] + H+ [cytosol]
   Genes: HR49_RS08305 and pstC and pstB and pstA

3. zinc transport via ABC system (rxn05150_c0), EC 3.A.1.15.-, 7.2.2.s
   H2O [cytosol] + ATP [cytosol] + Zn2+ [extracellular space] => ADP [cytosol] + Phosphate [cytosol] + Zn2+ [cytosol] + H+ [cytosol]
   Genes: HR49_RS08140 and HR49_RS05790 and HR49_RS08145

4. K(+)-importing ATPase (rxn10168_c0), EC 3.6.3.10, 3.6.3.12, 7.2.2.d
   H2O [cytosol] + ATP [cytosol] + K+ [extracellular space] => ADP [cytosol] + Phosphate [cytosol] + H+ [cytosol] + K+ [cytosol]
   Genes: kdpB or kdpA or kdpC

5. sulfate-transporting ATPase (rxn05153_c0), EC 3.6.3.25
   H2O [cytosol] + ATP [cytosol] + Sulfate [extracellular space] => ADP [cytosol] + Phosphate [cytosol] + Sulfate [cytosol] + H+ [cytosol]
   Genes: HR49_RS05295 and cysT and cysW

6. ATP phosphohydrolase (ferric-ion-transporting) (rxn05195_c0), EC 3.6.3.30, 7.2.2.e
   H2O [cytosol] + ATP [cytosol] + fe3 [extracellular space] => ADP [cytosol] + Phosphate [cytosol] + H+ [cytosol] + fe3 [cytosol]

7. Mercury (Hg+2) ABC transporter (rxn10343_c0)
   H2O [cytosol] + ATP [cytosol] + Hg2+ [cytosol] => ADP [cytosol] + Phosphate [cytosol] + H+ [cytosol] + Hg2+ [extracellular space]
   Genes: HR49_RS01300 and HR49_RS02520 and HR49_RS23705 and HR49_RS01335 and HR49_RS03785

8. thiosulfate transport via ABC system (rxn05176_c0), EC 3.6.3.25, 7.3.2.d
   H2O [cytosol] + ATP [cytosol] + H2S2O3 [extracellular space] => ADP [cytosol] + Phosphate [cytosol] + H+ [cytosol] + H2S2O3 [cytosol]
   Genes: HR49_RS05295